2104.464 (emmamglass/Bacterial_Pathogens_GENRE_Database): Fatty acid elongation
Organism: Mycoplasmoides pneumoniae
7 reactions and 1 gene.
The model file names no subsystems; reactions are grouped by the subsystem or pathway that their identifiers have in BiGG, VMH, KEGG or MetaCyc, so a group may be only a fragment of its pathway.
Gene identifiers with a prefix, such as dex:HWD60_13890, appear to be sequence matches in KEGG and can belong to other species.

reaction | equation | compartment | EC | gene rule | PMID
Enoyl-Coa Hydratase (C8:0) | (S)-Hydroxyoctanoyl-CoA <=> (2E)-Octenoyl-CoA + H2O | cytosol | 4.2.1.17, 4.2.1.74 | dex:HWD60_13890 | -
Enoyl-Coa Hydratase (C6:0) | (S)-Hydroxyhexanoyl-CoA <=> (2E)-Hexenoyl-CoA + H2O | cytosol | 4.2.1.-, 4.2.1.17, 4.2.1.74 | dex:HWD60_13890 | -
Enoyl-Coa Hydratase (C14:0) | (S)-3-Hydroxytetradecanoyl-CoA <=> (2E)-Tetradecenoyl-CoA + H2O | cytosol | 4.2.1.17, 4.2.1.74 | dex:HWD60_13890 | -
Enoyl-Coa Hydratase (C12:0) | (S)-3-Hydroxydodecanoyl-CoA <=> (2E)-Dodecenoyl-CoA + H2O | cytosol | 4.2.1.17, 4.2.1.74 | dex:HWD60_13890 | -
Enoyl-Coa Hydratase (C10:0) | (S)-Hydroxydecanoyl-CoA <=> (2E)-Decenoyl-CoA + H2O | cytosol | 4.2.1.17, 4.2.1.74 | dex:HWD60_13890 | -
(3S)-3-Hydroxyacyl-CoA hydro-lyase | (S)-3-Hydroxyacyl-CoA <=> trans-2-Enoyl-CoA + H2O | cytosol | 4.2.1.-, 4.2.1.134, 4.2.1.17 | dex:HWD60_13890 | -
Enoyl-Coa Hydratase (C16:0) | (S)-3-Hydroxyhexadecanoyl-CoA <=> (2E)-Hexadecenoyl-CoA + H2O | cytosol | 4.2.1.17, 4.2.1.74 | dex:HWD60_13890 | -